NT5024 (franciscozorrilla/melanie_screen_GEMs): genome-scale metabolic model of an organism or community that the file does not name
File NT5024.xml in the GitHub repository franciscozorrilla/melanie_screen_GEMs.
Description: This model was built with CarveMe version 1.4.1

The model has 1922 reactions, 1265 metabolites and 687 genes. Metabolites by compartment: cytosol 872, periplasm 218, extracellular space 175.
The model file names no subsystems; reactions are grouped by the subsystem or pathway that their identifiers have in BiGG, VMH, KEGG or MetaCyc, so a group may be only a fragment of its pathway.

Subsystems (reactions, genes):
- Exchange and demand reactions: 173, 0
- Transport, Inner Membrane: 171, 75
- Glycerophospholipid metabolism: 169, 15
- Cofactor and Prosthetic Group Biosynthesis: 133, 89
- Cell Envelope Biosynthesis: 118, 46
- Transport: 113, 92
- Nucleotide Salvage Pathway: 101, 48
- Alternate Carbon Metabolism: 92, 46
- Transport, Outer Membrane Porin: 62, 0
- Membrane Lipid Metabolism: 52, 20
- Inorganic Ion Transport and Metabolism: 50, 34
- Transport, extracellular: 41, 23
- Lipopolysaccharide Biosynthesis / Recycling: 41, 9
- Arginine and proline metabolism: 32, 20
- Reactions with no subsystem: 32, 19
- Murein Recycling: 29, 4
- Oxidative Phosphorylation: 25, 28
- Purine and Pyrimidine Biosynthesis: 24, 22
- Tyrosine, Tryptophan, and Phenylalanine Metabolism: 23, 20
- Glycolysis / Gluconeogenesis: 21, 19
- Methionine Metabolism: 17, 6
- Histidine metabolism: 15, 10
- Valine, leucine, and isoleucine metabolism: 14, 11
- Murein Biosynthesis: 14, 6
- Nitrogen metabolism: 14, 14
- Fatty acid synthesis: 14, 5
- Energy Metabolism: 14, 19
- Transport, Outer Membrane: 13, 0
- Citric Acid Cycle: 13, 18
- Threonine and Lysine Metabolism: 13, 11
- Pentose phosphate pathway: 13, 8
- Pyruvate metabolism: 12, 11
- Cysteine Metabolism: 11, 10
- Folate Metabolism: 11, 9
- Amino Acid Metabolism: 10, 9
- Amino acids and related molecules: 9, 3
- Membrane Metabolism: 9, 0
- Fatty Acid Metabolism: 8, 0
- Glycine and Serine Metabolism: 7, 8
- Nucleotides and nucleic acids: 6, 1
- Aromatic Compounds Degradation, B Ketoadipate pathway: 6, 1
- Lipids: 6, 7
- Alanine and Aspartate Metabolism: 6, 6
- Vitamins and Cofactor Biosynthesis: 6, 4
- 4 hydroxyphenylacetate catabolism: 5, 0
- Methylglyoxal Metabolism: 5, 4
- Carbohydrates and related molecules: 5, 2
- Central Metabolism: 5, 3
- Glutamate metabolism: 5, 5
- Nucleotide Metabolism: 4, 4
- Valine, leucine and isoleucine degradation: 4, 1
- Fatty acid activation: 4, 3
- NAD Metabolism: 4, 1
- Tyrosine metabolism: 3, 0
- Fatty Acid Degradation: 3, 6
- Butanoate metabolism: 3, 2
- Glycerolipid metabolism: 3, 4
- Purine metabolism: 3, 1
- ATP-driven transport: 3, 6
- Pyrimidine metabolism: 3, 2
- Pyrimidine catabolism: 3, 2
- TCA cycle: 3, 6
- Mannan Metabolism: 3, 0
- Glycine, serine, alanine, and threonine metabolism: 3, 3
- Phenylalanine metabolism: 3, 3
- Anaplerotic Reactions: 3, 5
- PHAs Metabolism: 2, 0
- Galactose metabolism: 2, 0
- Nucleotides: 2, 2
- Thiamine metabolism: 2, 0
- Tryptophan metabolism: 2, 2
- Sulfur metabolism: 2, 0
- Glycine, serine and threonine metabolism: 2, 0
- Alternate Carbon and Nitrogen source, Amines and Polyamines Metabolism: 2, 0
- Lipid & Cell Wall Metabolism: 2, 1
- Folate biosynthesis: 2, 1
- Polyprenyl Metabolism: 2, 1
- Fructose and mannose metabolism: 2, 4
- Wood Ljungadhl Pathway: 2, 2
- Glyoxylate Metabolism: 2, 1
- Glyoxylate and dicarboxylate metabolism: 2, 0
- Nitrite metabolism: 2, 2
- Respiratory chain: 2, 1
- Photosynthesis: 2, 2
- Mannitol Metabolism: 2, 0
- Redox Metabolism: 2, 0
- Biomass and maintenance functions: 2, 3
- Gluconeogenesis: 2, 1
- Respiration: 2, 2
- Ubiquinone and other terpenoid-quinone biosynthesis: 1, 1
- Benzoate degradation: 1, 0
- Aminosugars metabolism: 1, 1
- Vitamins & Cofactor Biosynthesis: 1, 1
- Propanoate metabolism: 1, 1
- Alternate Carbon, Butanediol Metabolism: 1, 2
- IMP Biosynthesis: 1, 1
- beta-Alanine metabolism: 1, 0
- ARG transport: 1, 2
- Other Amino Acid Metabolism: 1, 1
- Aromatic Compound degradation: 1, 0
- Membrane bioenergetics: 1, 1
- Phenylacetyl-CoA pathway: 1, 2
- Methane metabolism: 1, 5
- Putative Transporters: 1, 1
- DGLU transport: 1, 0
- Calvin cycle/Pentose phosphate pathway: 1, 1
- Glutathione metabolism: 1, 1
- Hydrogen production: 1, 1
- Citrate cycle (TCA cycle): 1, 1
- Fatty acid elongation: 1, 4
- Anaplerotic Pathway: 1, 0
- Starch and sucrose metabolism: 1, 0
- 1 2 Propanediol Catabolism: 1, 0
- Nitrate Reduction Pathway: 1, 1
- ORN transport: 1, 2
- Vitamin B6 metabolism: 1, 1
- Cofactor Metabolism: 1, 0
- Oxidoreduction of electron transfer metabolites: 1, 0
- Lipopolysaccharide biosynthesis: 1, 1
- Cofactor and Prosthetic Group Metabolism: 1, 2
- Aminosugar metabolism: 1, 2
- UREA CYCLE: 1, 0

Biomass reaction Biomass reaction: 0.000215957 10-Formyltetrahydrofolate + 0.497466 L-Alanine + 0.000215957 S-Adenosyl-L-methionine + 0.286451 L-Arginine + 0.233442 L-Asparagine + 0.233442 L-Aspartate + 52.4155 ATP + 0.00504062 Calcium + 0.00504062 Chloride + 0.000557809 Coenzyme A + 9.68419e-05 Co2+ + 0.129292 CTP + 0.000686609 Cu2+ + 0.0886878 L-Cysteine + 0.0253397 DATP + 0.0261638 DCTP + 0.0261638 DGTP + 0.0253397 DTTP + 0.000215957 Flavin adenine dinucleotide oxidized + 0.00650293 Fe2+ + 0.00756142 Fe3+ + 0.254849 L-Glutamine + 0.254849 L-Glutamate + 0.59329 Glycine + 0.208303 GTP + 47.0666 H2O + 0.0917461 L-Histidine + 0.281354 L-Isoleucine + 0.189029 Potassium + 0.436303 L-Leucine + 0.332324 L-Lysine + 0.148832 L-Methionine + 0.00840103 Magnesium + 0.000215957 5,10-Methylenetetrahydrofolate + 0.000669178 Mn2+ + 9.68419e-05 Menaquinol 8 + 0.00177318 Nicotinamide adenine dinucleotide + 0.000432883 Nicotinamide adenine dinucleotide phosphate + 0.179414 L-Phenylalanine + 0.214074 L-Proline + 0.000215957 Pyridoxal 5'-phosphate + 0.000215957 Riboflavin + 0.208977 L-Serine + 0.004201 Sulfate + 0.000215957 5,6,7,8-Tetrahydrofolate + 0.000215957 Thiamine diphosphate + 0.245675 L-Threonine + 0.0550478 L-Tryptophan + 0.133541 L-Tyrosine + 0.0968419 Undecaprenyl-diphospho-N-acetylmuramoyl-(N-acetylglucosamine)-L-ala-D-glu-meso-2,6-diaminopimeloyl-D-ala-D-ala + 0.139553 UTP + 0.409798 L-Valine + 0.000330231 Zinc => 52.2462 ADP + 52.2462 H+ + 52.242 Phosphate + 0.749462 Diphosphate